AGORA2 Bifidobacterium longum DJO10A: Glycine, serine, alanine, and threonine metabolism
Organism: Bifidobacterium longum DJO10A
15 reactions and 17 genes.

1. L-2-amino-3-oxobutanoate decarboxylation (spontaneous) (AOBUTDs), EC 1.1.1.381
   L-2-amino-3-oxobutanoic acid + H+ → ammonioacetone + CO2  (cytosol)

2. aspartate kinase, irreversible (ASPKi)
   L-aspartate + ATP → 4-Phospho-L-aspartate + ADP  (cytosol)
   Genes: (6666666.58915.peg.1328 and 6666666.58915.peg.1327) or 6666666.58915.peg.1143

3. aspartate-semialdehyde dehydrogenase (ASAD), EC 1.2.1.11
   L-Aspartate 4-semialdehyde + NADP+ + phosphate ⇌ 4-Phospho-L-aspartate + H+ + NADPH  (cytosol)
   Genes: 6666666.58915.peg.1326

4. glycine cleavage complex (GCCb), EC 2.1.2.10
   S-Aminomethyldihydrolipoylprotein + 5,6,7,8-Tetrahydrofolate → Dihydrolipolprotein + 5,10-Methylenetetrahydrofolate + Ammonium  (cytosol)
   Genes: 6666666.58915.peg.1024

5. glycine-cleavage complex (GCCc), EC 1.8.1.4
   Dihydrolipolprotein + NAD+ → H+ + Lipoylprotein + NADH  (cytosol)
   Genes: 6666666.58915.peg.861 or (6666666.58915.peg.1024) or (6666666.58915.peg.1024)

6. Glycine Hydroxymethyltransferase, Reversible (GHMT2r), EC 2.1.2.1
   L-serine + 5,6,7,8-Tetrahydrofolate ⇌ Glycine + H2O + 5,10-Methylenetetrahydrofolate  (cytosol)
   Genes: 6666666.58915.peg.820

7. homoserine dehydrogenase (NADH) (HSDx), EC 1.1.1.3
   L-homoserine + NAD+ ⇌ L-Aspartate 4-semialdehyde + H+ + NADH  (cytosol)
   Genes: 6666666.58915.peg.1664

8. homoserine dehydrogenase (NADPH) (HSDy), EC 1.1.1.3
   L-homoserine + NADP+ ⇌ L-Aspartate 4-semialdehyde + H+ + NADPH  (cytosol)
   Genes: 6666666.58915.peg.1664

9. homoserine kinase (HSK), EC 2.7.1.39
   ATP + L-homoserine → ADP + H+ + O-phosphonato-L-homoserine(2-)  (cytosol)
   Genes: 6666666.58915.peg.1498 or 6666666.58915.peg.1665

10. Threonine Synthase (THRS), EC 4.2.3.1
   H2O + O-phosphonato-L-homoserine(2-) → phosphate + L-threonine  (cytosol)
   Genes: 205913.11.peg.1968 or 6666666.58915.peg.821

11. Threonine aldolase (THRAi)
   L-threonine → Acetaldehyde + Glycine  (cytosol)
   Genes: 6666666.58915.peg.893

12. L-Threonine Deaminase (THRD_L), EC 4.3.1.19
   L-threonine → 2-Oxobutanoate + Ammonium  (cytosol)
   Genes: 6666666.58915.peg.1546

13. 3-Phospho-D-glycerateNAD+ 2-oxidoreductase (PGCDr), EC 1.1.1.95
   3-Phospho-D-glycerate + NAD+ ⇌ 3-phosphonatooxypyruvate(3-) + H+ + NADH  (cytosol)
   Genes: 6666666.58915.peg.197

14. Phosphoserine Transaminase (PSERT), EC 2.6.1.52
   3-phosphonatooxypyruvate(3-) + L-glutamate → 2-Oxoglutarate + O-Phospho-L-serine  (cytosol)
   Genes: 6666666.58915.peg.1844

15. Phosphoserine Phosphatase (L-Serine) (PSP_L), EC 3.1.3.3
   H2O + O-Phospho-L-serine → phosphate + L-serine  (cytosol)
   Genes: 6666666.58915.peg.2027

Genes: 6666666.58915.peg.1326, 6666666.58915.peg.1328, 6666666.58915.peg.1327, 6666666.58915.peg.1143, 6666666.58915.peg.1024, 6666666.58915.peg.861, 6666666.58915.peg.820, 6666666.58915.peg.1664, 6666666.58915.peg.1498, 6666666.58915.peg.1665, 6666666.58915.peg.197, 6666666.58915.peg.1844, 6666666.58915.peg.2027, 6666666.58915.peg.893, 6666666.58915.peg.1546, 205913.11.peg.1968, 6666666.58915.peg.821